# Chlorocyclohexane and chlorobenzene degradation - Picosynechococcus sp. PCC 73109
KEGG pathway syv00361
Organism: Picosynechococcus sp. PCC 73109 (Prokaryotes > Bacteria > Cyanobacteriota > Picosynechococcus)
Projected from a reference pathway through KEGG orthologs, so not all of it need apply to this organism.
Only part of this genome's gene assignments is listed here.
Class: Metabolism > Xenobiotics biodegradation and metabolism

Reactions
  2,5-Dichloro-carboxymethylenebut-2-en-4-olide => 2,5-Dichloro-4-oxohex-2-enedioate. 2,5-Dichloro-carboxymethylenebut-2-en-4-olide + H2O <=> 2,5-Dichloro-4-oxohex-2-enedioate (R06835, EC 3.1.1.45). Catalysed by carboxymethylenebutenolidase: AWQ23_13770.
  cis-2-Chloro-4-carboxymethylenebut-2-en-1,4-olide => 2-Chloromaleylacetate. cis-2-Chloro-4-carboxymethylenebut-2-en-1,4-olide + H2O <=> 2-Chloromaleylacetate (R05511, EC 3.1.1.45). Catalysed by carboxymethylenebutenolidase: AWQ23_13770.
  trans-4-Carboxymethylenebut-2-en-4-olide => 2-Maleylacetate. trans-4-Carboxymethylenebut-2-en-4-olide + H2O <=> 2-Maleylacetate (R06838, EC 3.1.1.45). Catalysed by carboxymethylenebutenolidase: AWQ23_13770.
  cis-4-Carboxymethylenebut-2-en-4-olide => 2-Maleylacetate. cis-4-Carboxymethylenebut-2-en-4-olide + H2O <=> 2-Maleylacetate (R03893, EC 3.1.1.45). Catalysed by carboxymethylenebutenolidase: AWQ23_13770.
  Protoanemonin => cis-Acetylacrylate. Protoanemonin + H2O <=> cis-Acetylacrylate (R05510, EC 3.1.1.45). Catalysed by carboxymethylenebutenolidase: AWQ23_13770.
  2,3,5-Trichlorodienelactone => 2,3,5-Trichloromaleylacetate. 2,3,5-Trichlorodienelactone + H2O <=> 2,3,5-Trichloromaleylacetate (R09136, EC 3.1.1.45). Catalysed by carboxymethylenebutenolidase: AWQ23_13770.
